One subsystem of Context-specific HBEC model from Recon3D via FASTCORE (MSBIDynamics/HMPV-Host-VBOF), a genome-scale metabolic model of Homo sapiens: 34 reactions and 11 genes.

- Galactosyl Glucosyl Ceramide + Uridine-5'-Diphosphate-N-Acetyl-Alpha-D-Glucosamine => H+ + Uridine Diphosphate + Lactotriaosylceramide in the Golgi. UDP-GlcNac:Betagal Beta-1, 3-N-Acetylglucosaminyltransferase 5, encoded by B3GNT5.
- Uridine-5'-Diphosphate-D-Galactose + Lactotriaosylceramide => H+ + Uridine Diphosphate + D-Glucosylceramide in the Golgi. Beta Galactosyltransferase (EC 2.4.1.86), no gene assigned. general reaction - no gene association get NJ
- D-Glucosylceramide + Guanosine-5'-Diphosphate-L-Fucose => H+ + Type Ih Glycolipid + GDP in the Golgi. Galactoside 2-Alpha-L-Fucosyltransferase 1 (EC 2.4.1.69), encoded by FUT1. PMID 2118655.
- Type Ih Glycolipid + Uridine-5'-Diphosphate-N-Acetyl-D-Galactosamine => H+ + Uridine Diphosphate + Type Ia Glycolipid in the Golgi. Abo Blood Group (Transferase A, Alpha 1-3-N-Acetylgalactosaminyltransferase (EC 2.6.1.39), encoded by ABO. PMID 11421346, 12198488, 2121736.
- Type Ia Glycolipid + Guanosine-5'-Diphosphate-L-Fucose => H+ + GDP + (Gal)2 (GalNac)1 (Glc)1 (GlcNac)1 (LFuc)2 (Cer)1 in the Golgi. Fucosyltransferase 3 (Galactoside 3 (4)-L-Fucosyltransferase, Lewis Blood Group Included) 1 (EC 2.4.1.65), encoded by FUT3. PMID 12424536, 12493760, 1977660.
- Uridine-5'-Diphosphate-D-Galactose + Type Ih Glycolipid => H+ + Uridine Diphosphate + Gal-Alpha1->3(Fuc-Alpha1->2)Gal-Beta1->3GlcNac-Beta1->3LacCer in the Golgi. Abo Blood Group (Transferase A, Alpha 1-3-N-Acetylgalactosaminyltransferase, encoded by ABO. PMID 11421346, 12198488, 2121736.
- Gal-Alpha1->3(Fuc-Alpha1->2)Gal-Beta1->3GlcNac-Beta1->3LacCer + Guanosine-5'-Diphosphate-L-Fucose => H+ + GDP + (Gal)3 (Glc)1 (GlcNac)1 (LFuc)2 (Cer)1 in the Golgi. Fucosyltransferase 3 (Galactoside 3 (4)-L-Fucosyltransferase, Lewis Blood Group Included) 1 (EC 2.4.1.65), encoded by FUT3. PMID 12424536, 12493760, 1977660.
- Type Ih Glycolipid + Guanosine-5'-Diphosphate-L-Fucose => H+ + GDP + Leb Glycolipid in the Golgi. Fucosyltransferase 3 (Galactoside 3 (4)-L-Fucosyltransferase, Lewis Blood Group Included) 1 (EC 2.4.1.65), encoded by FUT3. PMID 12424536, 12493760, 1977660.
- Type Ih Glycolipid + Guanosine-5'-Diphosphate-L-Fucose => GDP + Lea Glycolipid in the Golgi. 3-Galactosyl-N-Acetylglucosaminide 4-Alpha-L-Fucosyltransferase (EC 2.4.1.65), encoded by FUT5 or FUT6 or FUT3.
- D-Glucosylceramide + Guanosine-5'-Diphosphate-L-Fucose => H+ + GDP + Lea Glycolipid in the Golgi. Fucosyltransferase 3 (Galactoside 3 (4)-L-Fucosyltransferase, Lewis Blood Group Included) 1 (EC 2.4.1.65), encoded by FUT3. PMID 12424536, 12493760, 1977660.
- D-Glucosylceramide + Cytidine-5'-Monophosphate-N-Acetyl-Beta-Neuraminate => H+ + Cytidine 5'-Monophosphate + (Gal)3 (Glc)1 (GlcNac)1 (Cer)1 in the Golgi. St3 Beta-Galactoside Alpha-2, 3-Sialyltransferase 3 (EC 2.4.99.6), encoded by ST3GAL3 or ST3GAL3 or ST3GAL3 or ST3GAL3 or ST3GAL3 or ST3GAL3 or ST3GAL3 or ST3GAL3 or ST3GAL3 or ST3GAL3 or ST3GAL3. PMID 8333853.
- Guanosine-5'-Diphosphate-L-Fucose + (Gal)3 (Glc)1 (GlcNac)1 (Cer)1 => H+ + GDP + Iv3-A-Neu5Ac,Iii4-A-Fuc-Lc4Cer in the Golgi. Fucosyltransferase 3 (Galactoside 3 (4)-L-Fucosyltransferase, Lewis Blood Group Included) 1 (EC 2.4.1.65), encoded by FUT3. PMID 12424536, 12493760, 1977660.
- Uridine-5'-Diphosphate-D-Galactose + Lactotriaosylceramide => H+ + Uridine Diphosphate + Lactoneotetraosylceramide in the Golgi. UDP-GlcNac:Betagal Beta-1, 3-N-Acetylglucosaminyltransferase 3, Golgi Apparatus, encoded by B3GNT3. PMID 10072769.
- Uridine-5'-Diphosphate-N-Acetyl-Alpha-D-Glucosamine + Lactoneotetraosylceramide => H+ + Uridine Diphosphate + N-Acetyl-D-Glucosaminyl-1,3-Beta-D-Galactosyl-1,4-N-Acetyl-Beta-D-Glucosaminyl-1,3-Beta-D-Galactosyl-1,4-Beta-D-Glucosylceramide in the Golgi. UDP-GlcNac:Betagal Beta-1, 3-N-Acetylglucosaminyltransferase 1 (EC 2.4.1.62), encoded by B3GNT2. PMID 12855703.
- Uridine-5'-Diphosphate-D-Galactose + N-Acetyl-D-Glucosaminyl-1,3-Beta-D-Galactosyl-1,4-N-Acetyl-Beta-D-Glucosaminyl-1,3-Beta-D-Galactosyl-1,4-Beta-D-Glucosylceramide => H+ + Uridine Diphosphate + Nlc6Cer in the Golgi. UDP-GlcNac:Betagal Beta-1, 3-N-Acetylglucosaminyltransferase 3, Golgi Apparatus, encoded by B3GNT3. PMID 10072769.
- Uridine-5'-Diphosphate-N-Acetyl-Alpha-D-Glucosamine + Nlc6Cer => H+ + Uridine Diphosphate + Nlc7Cer in the Golgi. UDP-GlcNac:Betagal Beta-1, 3-N-Acetylglucosaminyltransferase 1 (EC 2.4.1.62), encoded by B3GNT2 or B3GNT2. PMID 12855703.
- Uridine-5'-Diphosphate-D-Galactose + Nlc7Cer => H+ + Uridine Diphosphate + Nlc8Cer in the Golgi. UDP-GlcNac:Betagal Beta-1, 3-N-Acetylglucosaminyltransferase 3, Golgi Apparatus, encoded by B3GNT3. PMID 10072769.
- Nlc8Cer + Guanosine-5'-Diphosphate-L-Fucose => H+ + GDP + (Gal)4 (Glc)1 (GlcNac)3 (LFuc)1 (Cer)1 in the Golgi. Alpha- (1, 3)-Fucosyltransferase (EC 2.4.1.152), encoded by FUT9. PMID 10386598.
- Guanosine-5'-Diphosphate-L-Fucose + (Gal)4 (Glc)1 (GlcNac)3 (LFuc)1 (Cer)1 => H+ + GDP + (Gal)4 (Glc)1 (GlcNac)3 (LFuc)2 (Cer)1 in the Golgi. Alpha- (1, 3)-Fucosyltransferase (EC 2.4.1.152), encoded by FUT9. PMID 10386598.
- Guanosine-5'-Diphosphate-L-Fucose + (Gal)4 (Glc)1 (GlcNac)3 (LFuc)2 (Cer)1 => H+ + GDP + (Gal)4 (Glc)1 (GlcNac)3 (LFuc)3 (Cer)1 in the Golgi. Alpha- (1, 3)-Fucosyltransferase (EC 2.4.1.152), encoded by FUT9. PMID 10386598.
- Nlc6Cer + Guanosine-5'-Diphosphate-L-Fucose => H+ + Vi2Fuc-Nlc6 + GDP in the Golgi. Galactoside 2-Alpha-L-Fucosyltransferase 1 (EC 2.4.1.69), encoded by FUT1. PMID 2118655.
- Uridine-5'-Diphosphate-N-Acetyl-D-Galactosamine + Vi2Fuc-Nlc6 => H+ + Uridine Diphosphate + (Gal)3 (GalNac)1 (Glc)1 (GlcNac)2 (LFuc)1 (Cer)1 in the Golgi. Abo Blood Group (Transferase A, Alpha 1-3-N-Acetylgalactosaminyltransferase, encoded by ABO. PMID 11421346, 12198488, 2121736.
- Uridine-5'-Diphosphate-D-Galactose + (Gal)3 (GalNac)1 (Glc)1 (GlcNac)2 (LFuc)1 (Cer)1 => H+ + Uridine Diphosphate + (Gal)4 (GalNac)1 (Glc)1 (GlcNac)2 (LFuc)1 (Cer)1 in the Golgi. UDP-GlcNac:Betagal Beta-1, 3-N-Acetylglucosaminyltransferase 3, Golgi Apparatus, encoded by B3GNT3. PMID 10072769.
- (Gal)4 (GalNac)1 (Glc)1 (GlcNac)2 (LFuc)1 (Cer)1 + Guanosine-5'-Diphosphate-L-Fucose => H+ + (Gal)4 (GalNac)1 (Glc)1 (GlcNac)2 (LFuc)2 (Cer)1 + GDP in the Golgi. Galactoside 2-Alpha-L-Fucosyltransferase 1 (EC 2.4.1.69), encoded by FUT1. PMID 2118655.
- Uridine-5'-Diphosphate-N-Acetyl-D-Galactosamine + (Gal)4 (GalNac)1 (Glc)1 (GlcNac)2 (LFuc)2 (Cer)1 => H+ + Uridine Diphosphate + Type Iiiab in the Golgi. Abo Blood Group (Transferase A, Alpha 1-3-N-Acetylgalactosaminyltransferase, encoded by ABO. PMID 11421346, 12198488, 2121736.
- Uridine-5'-Diphosphate-N-Acetyl-Alpha-D-Glucosamine + Nlc6Cer => H+ + Uridine Diphosphate + (Gal)3 (Glc)1 (Glcnac)3 (Cer)1 in the Golgi. N-Acetyllactosaminide Beta-1, 6-N-Acetylglucosaminyl-Transferase (EC 2.4.1.150), encoded by GCNT2. PMID 15161861, 8449405.
- Uridine-5'-Diphosphate-D-Galactose + (Gal)3 (Glc)1 (Glcnac)3 (Cer)1 => H+ + Uridine Diphosphate + I-Antigen in the Golgi. UDP-GlcNac:Betagal Beta-1, 3-N-Acetylglucosaminyltransferase 3, Golgi Apparatus, encoded by B3GNT3. PMID 10072769.
- I-Antigen + 2 Guanosine-5'-Diphosphate-L-Fucose => 2 H+ + (Gal)4 (Glc)1 (GlcNac)3 (LFuc)2 (Cer)1 + 2 GDP in the Golgi. Galactoside 2-Alpha-L-Fucosyltransferase 1 (EC 2.4.1.69), encoded by FUT1. PMID 2118655.
- 2 Uridine-5'-Diphosphate-D-Galactose + (Gal)4 (Glc)1 (GlcNac)3 (LFuc)2 (Cer)1 => 2 H+ + 2 Uridine Diphosphate + (Gal)6 (Glc)1 (GlcNac)3 (LFuc)2 (Cer)1 in the Golgi. Abo Blood Group (Transferase A, Alpha 1-3-N-Acetylgalactosaminyltransferase, encoded by ABO. PMID 11421346, 12198488, 2121736.
- Lactoneotetraosylceramide + Guanosine-5'-Diphosphate-L-Fucose => H+ + Type Iih Glycolipid + GDP in the Golgi. Galactoside 2-Alpha-L-Fucosyltransferase 1 (EC 2.4.1.69), encoded by FUT1. PMID 2118655.
- Uridine-5'-Diphosphate-N-Acetyl-D-Galactosamine + Type Iih Glycolipid => H+ + Uridine Diphosphate + (Gal)2 (GalNac)1 (Glc)1 (GlcNac)1 (LFuc)1 (Cer)1 in the Golgi. Abo Blood Group (Transferase A, Alpha 1-3-N-Acetylgalactosaminyltransferase, encoded by ABO. PMID 11421346, 12198488, 2121736.
- Uridine-5'-Diphosphate-D-Galactose + (Gal)2 (GalNac)1 (Glc)1 (GlcNac)1 (LFuc)1 (Cer)1 => H+ + Uridine Diphosphate + (Gal)3 (GalNac)1 (Glc)1 (GlcNac)1 (LFuc)1 (Cer)1 in the Golgi. UDP-GlcNac:Betagal Beta-1, 3-N-Acetylglucosaminyltransferase 3, Golgi Apparatus (EC 2.4.1.86), encoded by B3GNT3. PMID 10072769.
- (Gal)3 (GalNac)1 (Glc)1 (GlcNac)1 (LFuc)1 (Cer)1 + Guanosine-5'-Diphosphate-L-Fucose => H+ + Type Iiih Glycolipid + GDP in the Golgi. Galactoside 2-Alpha-L-Fucosyltransferase 1 (EC 2.4.1.69), encoded by FUT1. PMID 2118655.
- Uridine-5'-Diphosphate-N-Acetyl-D-Galactosamine + Type Iiih Glycolipid => H+ + Uridine Diphosphate + Type Iiia Glycolipid in the Golgi. Abo Blood Group (Transferase A, Alpha 1-3-N-Acetylgalactosaminyltransferase, encoded by ABO. PMID 11421346, 12198488, 2121736.

Genes: ABO, B3GNT2, B3GNT3, B3GNT5, FUT1, FUT3, FUT9, GCNT2, ST3GAL3, FUT5, FUT6

Subsystem: Blood group synthesis